Milne2011 - Genome-scale metabolic network of Clostridium beijerinckii (iCB925) (PhysiCelldFBA/PhysiCelldFBA): Methionine Metabolism
Organism: an organism or community that the file does not name
8 reactions and 12 genes.
The model file names no subsystems; reactions are grouped by the subsystem or pathway that their identifiers have in BiGG, VMH, KEGG or MetaCyc, so a group may be only a fragment of its pathway.

reaction | equation | compartment | EC | gene rule | PMID
Cystathionine b-lyase | hcys-L + nh4 + pyr <=> cyst-L + h2o | cytoplasm | 4.4.1.8 | Cbei_0240 or Cbei_0629 | -
Cystathionine g lyase | cyst-L + h2o => 2obut + cys-L + nh4 | cytoplasm | 4.4.1.1 | Cbei_0629 | -
O-succinylhomoserine lyase (L-cysteine) | cys-L + suchms => cyst-L + h + succ | cytoplasm | 2.5.1.48 | Cbei_0629 or Cbei_0240 or Cbei_0238 | -
Cystathionine beta synthase | hcys-L + ser-L => cyst-L + h2o | cytoplasm | 4.2.1.22 | Cbei_0630 | -
Homoserine O-succinyltransferase | hom-L + succoa => coa + suchms | cytoplasm | 2.3.1.46 | Cbei_1279 | -
Methionine synthase | 5mthf + hcys-L => h + met-L + thf | cytoplasm | 2.1.1.13 | Cbei_3100 or Cbei_1401 or Cbei_1402 | -
Methionine adenosyltransferase | atp + h2o + met-L => amet + pi + ppi | cytoplasm | 2.5.1.6 | Cbei_0428 or Cbei_4050 | -
Homocysteine S-methyltransferase | amet + hcys-L => ahcys + h + met-L | cytoplasm | 2.1.1, 2.1.1.10 | Cbei_2691 or Cbei_1828 or Cbei_1402 | -